Organism: Rattus norvegicus
Category: Metabolic

## Summary
A triglyceride (TG, triacylglycerol, TAG, or triacylglyceride) is an ester derived from glycerol and three fatty acids. Triglycerides are the main constituents of body fat in humans and other animals, as well as vegetable fat. They are also present in the blood to enable the bidirectional transference of adipose fat and blood glucose from the liver, and are a major component of human skin oils (Wikipedia). De novo biosynthesis of triglycerides is also known as the phosphatidic acid pathway, and it is mainly associated with the liver and adipose tissue. All membrane-localized enzymes are coloured dark green in the image. First, dihydroxyacetone phosphate (or glycerone phosphate) from glycolysis is used by the cytosolic enzyme glycerol-3-phosphate dehydrogenase [NAD(+)] to synthesize sn-glycerol 3-phosphate. Second, the mitochondrial outer membrane enzyme glycerol-3-phosphate acyltransferase esterifies an acyl-group to the sn-1 position of sn-glycerol 3-phosphate to form 1-acyl-sn-glycerol 3-phosphate (lysophosphatidic acid or LPA). The next three steps are localized to the endoplasmic reticulum membrane. The enzyme 1-acyl-sn-glycerol-3-phosphate acyltransferase converts LPA into phosphatidic acid (1,2-diacyl-sn-glycerol 3-phosphate) by esterifying an acyl-group to the sn-2 position of the glycerol backbone. Next, magnesium-dependent phosphatidate phosphatase catalyzes the conversion of phosphatidic acid into diacylglycerol. Last, the enzyme diacylglycerol O-acyltransferase synthesizes triacylglycerol from diacylglycerol and a fatty acyl-CoA.

## Steps
1. NADH + Dihydroxyacetone phosphate + Hydrogen Ion => NAD + Glycerol 3-phosphate; catalysed by Glycerol-3-phosphate dehydrogenase [NAD(+)], cytoplasmic (Gpd1l)
2. Decanoyl-CoA + Glycerol 3-phosphate => Coenzyme A + LPA(10:0/0:0); catalysed by Glycerol-3-phosphate acyltransferase 2, mitochondrial (Gpat2)
3. Transport: LPA(10:0/0:0) [Mitochondrial Outer Membrane] => LPA(10:0/0:0) [Endoplasmic Reticulum Membrane]
4. Palmityl-CoA + LPA(10:0/0:0) => Coenzyme A + PA(10:0/16:0); catalysed by 1-acylglycerol-3-phosphate O-acyltransferase 1
5. Water + PA(10:0/16:0) => DG(10:0/16:0/0:0) + Phosphate; catalysed by Lipin 2
6. DG(10:0/16:0/0:0) + Heptadecanoyl-CoA => Coenzyme A + TG(10:0/16:0/17:0); catalysed by Diacylglycerol O-acyltransferase (Dgat1)

## Linked pathways
Glycolysis via Dihydroxyacetone phosphate

## Proteins
Glycerol-3-phosphate dehydrogenase [NAD(+)] (Gpd1l, D3ZAP9); Glycerol-3-phosphate acyltransferase 2, mitochondrial (Gpat2, D3ZI76); 1-acylglycerol-3-phosphate O-acyltransferase 1; Lipin 2; Diacylglycerol O-acyltransferase 1 (Dgat1, Q9ERM3)

## Metabolites
Coenzyme A; DG(10:0/16:0/0:0); Decanoyl-CoA; Dihydroxyacetone phosphate; Glycerol 3-phosphate; Heptadecanoyl-CoA; Hydrogen Ion; LPA(10:0/0:0); NAD; NADH; PA(10:0/16:0); Palmityl-CoA; Phosphate; TG(10:0/16:0/17:0); Water

Pathway: De Novo Triacylglycerol Biosynthesis TG(10:0/16:0/17:0) (SMP0104761, PW105802)